One carbon pool by folate in Sphingomonas sp.
Subsystem of Sphingomonas_sp__MAG_02__testmultiplegenomes_RAST_fbamodel_SEED_model (TheMEMOLab/SalmonMicrobialGenomeAtlas_SMGA), a genome-scale metabolic model of Sphingomonas sp.. It holds 8 reactions and 6 genes.
The model file names no subsystems; reactions are grouped by the subsystem or pathway that their identifiers have in BiGG, VMH, KEGG or MetaCyc, so a group may be only a fragment of its pathway.

reaction | equation | compartment | EC | gene rule | PMID
rxn00910_c0: 5-methyltetrahydrofolate:NADP+ oxidoreductase | NADP + 5-Methyltetrahydrofolate <=> NADPH + H+ + 5-10-Methylenetetrahydrofolate | cytosol_0 | 1.5.1.20 | Sphingomonas_sp._MAG_02__testmultiplegenomes.RAST.CDS.2111 | -
rxn00907_c0: 5,10-methylenetetrahydrofolate:NADP+ oxidoreductase | NADP + 5-10-Methylenetetrahydrofolate <=> NADPH + 5-10-Methenyltetrahydrofolate | cytosol_0 | 1.5.1.5 | Sphingomonas_sp._MAG_02__testmultiplegenomes.RAST.CDS.909 | -
rxn01211_c0: 5,10-Methenyltetrahydrofolate 5-hydrolase(decyclizing) | H2O + 5-10-Methenyltetrahydrofolate <=> H+ + 10-Formyltetrahydrofolate | cytosol_0 | 3.5.4.9 | Sphingomonas_sp._MAG_02__testmultiplegenomes.RAST.CDS.909 | -
rxn03005_c0: rxn03005 | 2 H+ + Tetrahydrofolate + N-Formyl-GAR <=> H2O + 5-10-Methenyltetrahydrofolate + GAR | cytosol_0 | 2.1.2.2 | Sphingomonas_sp._MAG_02__testmultiplegenomes.RAST.CDS.2781 | -
rxn01652_c0: S Aminomethyldihydrolipoylprotein 6S tetrahydrofolate aminomethyltransferase ammonia forming | H2O + 5-10-Methenyltetrahydrofolate <=> H+ + 5-Formyltetrahydrofolate | cytosol_0 | 2.1.2.10 | Sphingomonas_sp._MAG_02__testmultiplegenomes.RAST.CDS.2818 | -
rxn01653_c0: 5-Formyltetrahydrofolate cyclo-ligase (ADP-forming) | ATP + 5-Formyltetrahydrofolate => ADP + Phosphate + 5-10-Methenyltetrahydrofolate | cytosol_0 | 6.3.3.2 | Sphingomonas_sp._MAG_02__testmultiplegenomes.RAST.CDS.2996 | -
rxn00686_c0: 5,6,7,8-Tetrahydrofolate:NADP+ oxidoreductase | NADP + Tetrahydrofolate <=> NADPH + H+ + Dihydrofolate | cytosol_0 | 1.5.1.3 | Sphingomonas_sp._MAG_02__testmultiplegenomes.RAST.CDS.1280 | -
rxn01602_c0: Dihydrofolate:NADP+ oxidoreductase | NADP + Dihydrofolate <=> NADPH + H+ + Folate | cytosol_0 | 1.5.1.3 | Sphingomonas_sp._MAG_02__testmultiplegenomes.RAST.CDS.1280 | -